blankName (saracardoso/Metabolic_Models): Galactose metabolism
Organism: Homo sapiens
21 reactions and 29 genes.

1. MAR04130, EC 2.7.1.6
   ATP + galactose -> ADP + alpha-D-galactose-1-phosphate + H+  (cytosol)
   Genes: GALK1 or GALK2

2. MAR04131, EC 2.7.7.12
   glucose-1-phosphate + UDP-galactose <-> alpha-D-galactose-1-phosphate + UDP-glucose  (cytosol)
   Genes: GALT

3. MAR08767, EC 2.7.7.12
   alpha-D-galactose-1-phosphate + H+ + UTP -> PPi + UDP-galactose  (cytosol)
   Genes: GALT

4. MAR04128, EC 5.1.3.2
   UDP-galactose <-> UDP-glucose  (cytosol)
   Genes: GALE
   Evidence: PMID 191453, 845161

5. MAR04132, EC 2.7.7.12
   galactose-1-phosphate + UDP-glucose -> glucose-1-phosphate + UDP-galactose  (cytosol)
   Genes: GALT
   Evidence: PMID 10993714

6. MAR03944, EC 2.7.7.9
   glucose-1-phosphate + H+ + UTP -> PPi + UDP-glucose  (cytosol)
   Genes: UGP2
   Evidence: PMID 223665, 4433565, 4436332, 6318818, 6320876, 8612650

7. MAR04303, EC 3.2.1.10, 3.2.1.20, 3.2.1.48
   H2O + sucrose -> fructose + glucose  (extracellular)
   Genes: SI or GAA or GANC or MGAM
   Evidence: PMID 12055199

8. MAR04832, EC 3.2.1.23
   3-keto-beta-D-galactose + glucose <-> 3-ketolactose + H2O  (extracellular)
   Genes: LCT and GLB1L and GLB1 and TMPPE
   Evidence: PMID 3109378

9. MAR04831, EC 1.1.99.13
   lactose + NAD+ <-> 3-ketolactose + H+ + NADH  (extracellular)

10. MAR04414, EC 2.7.1.6
   ATP + galactose -> ADP + galactose-1-phosphate + H+  (cytosol)
   Genes: GALK1 or GALK2 or FAM227B
   Evidence: PMID 8908517

11. MAR04415, EC 3.2.1.23, 3.2.1.108
   H2O + lactose -> galactose + glucose  (extracellular)
   Genes: LCT and GLB1L and GLB1 and TMPPE
   Evidence: PMID 6786877

12. MAR04416, EC 3.2.1.22, 3.2.1.23
   galactosylglycerol + H2O -> galactose + glycerol  (extracellular)
   Genes: GLA or GLB1 or RPL36A
   Evidence: PMID 3569296 Closed in the default model.

13. MAR07674, EC 2.4.1.22
   glucose + UDP-galactose -> H+ + lactose + UDP  (Golgi apparatus)
   Genes: B4GALT1 or B4GALT2 or LALBA

14. MAR08761, EC 2.7.1.3
   ATP + D-tagatose -> ADP + D-tagatose-6-phosphate + H+  (cytosol)
   Genes: KHK

15. MAR04774, EC 2.7.1.11
   CDP + H+ + tagatose-1,6-bisphosphate <-> CTP + D-tagatose-6-phosphate  (cytosol)
   Genes: PFKP or PFKL or PFKM
   Evidence: PMID 131802, 1810251, 193556, 2987258, 6091737

16. MAR04775, EC 2.7.1.11
   D-tagatose-6-phosphate + ITP <-> H+ + IDP + tagatose-1,6-bisphosphate  (cytosol)
   Genes: PFKP or PFKL or PFKM
   Evidence: PMID 131802, 1810251

17. MAR08762, EC 4.1.2.13
   D-tagatose-6-phosphate <-> DHAP + glyceraldehyde  (cytosol)
   Genes: ALDOC or ALDOB or ALDOA or LOC112694756

18. D-Tagatose 1-Phosphate D-Glyceraldehyde-3-Phosphate-Lyase, EC 4.1.2.13
   D-Tagatose 1-Phosphate <-> DHAP + glyceraldehyde  (cytosol)
   Genes: ALDOB
   Evidence: PMID 2996495, 6284103, 6298387

19. MAR08764, EC 3.2.1.108
   H2O + lactose -> galactose + glucose  (lysosome)
   Genes: LCT Closed in the default model.

20. MAR08766, EC 1.1.1.21
   galactose + H+ + NADPH <-> galactitol + NADP+  (cytosol)
   Genes: AKR1B1 or AKR1B10

21. Ketohexokinase (D-Tagatose), EC 2.7.1.3
   ATP + D-tagatose -> ADP + H+ + D-Tagatose 1-Phosphate  (cytosol)
   Genes: KHK
   Evidence: PMID 2996495, 6284103, 6298387